Carbon fixation pathways in prokaryotes in Helicobacter pylori (strain Cuz20)
Subsystem of Path2Models BMID000000142255, a genome-scale metabolic model of Helicobacter pylori (strain Cuz20). It holds 15 reactions and 24 genes.
The model assigns no subsystems; reactions are grouped by the KEGG pathway of their KEGG reaction, so a group may be only a fragment of its pathway. Arrows are two-way because the pipeline did not curate directions.

- 2 H(+) + CO(2) + 2 reduced ferredoxin + succinyl-CoA(5-) <=> CoA + 2 oxidized ferredoxin + 2-oxoglutarate in the intracellular. 2-oxoglutarate:ferredoxin oxidoreductase (decarboxylating) (EC 1.2.7.3), encoded by HPCU_03215 or HPCU_03220 or HPCU_03225 or HPCU_03230. KEGG R01197.
- CO(2) + 2-oxoglutarate + NADPH <=> NADP(+) + isocitrate(3-) in the intracellular. Isocitrate:NADP+ oxidoreductase (decarboxylating) (EC 1.1.1.42), encoded by HPCU_00120. KEGG R00267.
- H2O + cis-aconitate(3-) <=> isocitrate(3-) in the intracellular. isocitrate hydro-lyase (cis-aconitate-forming) (EC 4.2.1.3), encoded by HPCU_04140. KEGG R01900.
- (6R)-5,10-methylenetetrahydrofolate + NADP(+) <=> (6R)-5,10-methenyltetrahydrofolate + NADPH in the intracellular. 5,10-methylenetetrahydrofolate:NADP+ oxidoreductase (EC 1.5.1.5), encoded by HPCU_03150. KEGG R01220.
- H2O + (6R)-5,10-methenyltetrahydrofolate <=> H(+) + 10-formyltetrahydrofolate(2-) in the intracellular. 5,10-Methenyltetrahydrofolate 5-hydrolase (decyclizing) (EC 3.5.4.9, 6.3.4.3), encoded by HPCU_03150. KEGG R01655.
- H(+) + CO(2) + reduced ferredoxin + acetyl-CoA(4-) <=> CoA + oxidized ferredoxin + pyruvate in the intracellular. pyruvate:ferredoxin 2-oxidoreductase (CoA-acetylating) (EC 1.2.7.-, 1.2.7.1), encoded by HPCU_05615 or HPCU_05620 or HPCU_05625 or HPCU_05630. KEGG R01196.
- H2O + pyruvate + ATP <=> 2 H(+) + AMP + phosphoenolpyruvate + phosphate in the intracellular. ATP:pyruvate,water phosphotransferase (EC 2.7.9.2), encoded by HPCU_00565. KEGG R00199.
- H2O + cis-aconitate(3-) <=> citrate in the intracellular. citrate hydro-lyase (cis-aconitate-forming) (EC 4.2.1.3, 4.2.1.4), encoded by HPCU_04140. KEGG R01325.
- CoA + citrate + ATP <=> acetyl-CoA(4-) + oxaloacetate + ADP + phosphate in the intracellular. acetyl-CoA:oxaloacetate C-acetyltransferase [(pro-S)-carboxymethyl-forming, ADP-phosphorylating] (EC 2.3.3.8, 4.1.3.6), encoded by HPCU_00115. KEGG R00352.
- diphosphate(3-) + AMP + acetyl-CoA(4-) <=> CoA + acetate + ATP in the intracellular. Acetate:CoA ligase (AMP-forming) (EC 6.2.1.1), encoded by HPCU_02345. KEGG R00235.
- CoA + acetoacetyl-CoA(4-) <=> 2 acetyl-CoA(4-) in the intracellular. Acetyl-CoA:acetyl-CoA C-acetyltransferase (EC 2.3.1.16, 2.3.1.9), encoded by HPCU_03715. KEGG R00238.
- CoA + acetyl phosphate(2-) <=> acetyl-CoA(4-) + phosphate in the intracellular. acetyl-CoA:phosphate acetyltransferase (EC 2.3.1.8), encoded by HPCU_04770. KEGG R00230.
- H(+) + malonyl-CoA(5-) + ADP + phosphate <=> acetyl-CoA(4-) + ATP + bicarbonate in the intracellular. Acetyl-CoA:carbon-dioxide ligase (ADP-forming) (EC 6.4.1.2), encoded by HPCU_03055 or HPCU_05000 or HPCU_05490 or HPCU_05495. KEGG R00742.
- H(+) + succinate(2-) + FAD <=> H(+) + FADH2 + fumarate(2-) in the intracellular. Succinate:(acceptor) oxidoreductase (EC 1.3.5.1, 1.3.99.1), encoded by HPCU_00925 or HPCU_00930 or HPCU_00935. KEGG R00408.
- H2O + fumarate(2-) <=> (S)-malate in the intracellular. (S)-malate hydro-lyase (fumarate-forming) (EC 4.2.1.2), encoded by HPCU_06770. KEGG R01082.

Genes: HPCU_05615, HPCU_05620, HPCU_05625, HPCU_05630, HPCU_02345, HPCU_03215, HPCU_03220, HPCU_03225, HPCU_03230, HPCU_06770, HPCU_04140, HPCU_03715, HPCU_04770, HPCU_00120, HPCU_00565, HPCU_03055, HPCU_05000, HPCU_05490, HPCU_05495, HPCU_00925, HPCU_00930, HPCU_00935, HPCU_03150, HPCU_00115